coenzyme A biosynthesis I (prokaryotic) in an organism or community that the file does not name
Subsystem of Generated from BioCyc Pathway/Genome Database (AgileBioFoundry/synelcyc), a genome-scale metabolic model of an organism or community that the file does not name. It holds 4 reactions and 3 genes.

1. phosphopantothenate-cysteine ligase (P-PANTOCYSLIG-RXN), EC 6.3.2.5
   (R)-4'-phosphopantothenate + L-cysteine + CTP -> H+ + R-4'-phosphopantothenoyl-L-cysteine + diphosphate + CMP  (CCO-CYTOSOL)
   Genes: SYNPCC7942_0292

2. N-[(R)-4'-Phosphopantothenoyl]-L-cysteine carboxy-lyase (P-PANTOCYSDECARB-RXN), EC 4.1.1.36
   H+ + R-4'-phosphopantothenoyl-L-cysteine -> 4'-phosphopantetheine + CO2  (CCO-CYTOSOL)
   Genes: SYNPCC7942_0292

3. ATP:pantetheine-4'-phosphate adenylyltransferase (PANTEPADENYLYLTRAN-RXN), EC 2.7.7.3
   H+ + 4'-phosphopantetheine + ATP -> 3'-dephospho-CoA + diphosphate  (CCO-CYTOSOL)
   Genes: SYNPCC7942_2007

4. ATP:dephospho-CoA 3'-phosphotransferase (DEPHOSPHOCOAKIN-RXN), EC 2.7.1.24
   3'-dephospho-CoA + ATP -> H+ + CoA + ADP  (CCO-CYTOSOL)
   Genes: SYNPCC7942_0273

Genes: SYNPCC7942_0292, SYNPCC7942_0273, SYNPCC7942_2007